Carbon metabolism - Ectopseudomonas composti ODT-54
KEGG pathway ecop01200
Organism: Ectopseudomonas composti ODT-54
The steps and any description are KEGG's general ones. This genome's genes are matched to them by orthology.
Only part of this genome's gene assignments is listed here.
Class: Pathway map

Pentose phosphate pathway, non-oxidative phase, fructose-6P => ribose-5P (module M00007, complete in this genome)
Step 1: D-Fructose 6-phosphate + D-Glyceraldehyde 3-phosphate <=> D-Erythrose 4-phosphate + D-Xylulose 5-phosphate (R01067, EC 2.2.1.1). Catalysed by transketolase: tkt (L0Y47_02390).
Step 2: D-Erythrose 4-phosphate + D-Fructose 6-phosphate <=> Sedoheptulose 7-phosphate + D-Glyceraldehyde 3-phosphate. Reaction R08575.
Step 3: Sedoheptulose 7-phosphate + D-Glyceraldehyde 3-phosphate <=> D-Ribose 5-phosphate + D-Xylulose 5-phosphate (R01641, EC 2.2.1.1). Catalysed by transketolase: tkt.
Step 4: D-Xylulose 5-phosphate <=> D-Ribulose 5-phosphate. Reaction R01529.
Step 5: D-Ribulose 5-phosphate <=> D-Ribose 5-phosphate. D-Ribose 5-phosphate <=> D-Ribulose 5-phosphate (R01056, EC 5.3.1.6). Catalysed by ribose 5-phosphate isomerase A: rpiA (L0Y47_23795).

Citrate cycle, first carbon oxidation, oxaloacetate => 2-oxoglutarate (module M00010, complete in this genome)
Step 1: Oxaloacetate + Acetyl-CoA <=> Citrate. Citrate + CoA <=> Acetyl-CoA + H2O + Oxaloacetate (R00351, EC 2.3.3.5). Catalysed by 2-methylcitrate synthase: prpC (L0Y47_13415).
Step 2: Citrate => Isocitrate. Citrate <=> cis-Aconitate + H2O (R01325, EC 4.2.1.3). Catalysed by aconitate hydratase 2 / 2-methylisocitrate dehydratase: acnB (L0Y47_11030). Then: Isocitrate <=> cis-Aconitate + H2O (R01900, EC 4.2.1.3). Catalysed by aconitate hydratase 2 / 2-methylisocitrate dehydratase: acnB. Alternatively: Citrate <=> Isocitrate (R01324, EC 4.2.1.3). Catalysed by aconitate hydratase 2 / 2-methylisocitrate dehydratase: acnB.
Step 3: Isocitrate => 2-Oxoglutarate. Reaction R01899 then R00268 or R00267 or R00709.

Glycine cleavage system (module M00621, partly present)
Step 1: Glycine + Lipoylprotein => [Protein]-S8-aminomethyldihydrolipoyllysine + CO2. Reaction R03425.
Step 2: [Protein]-S8-aminomethyldihydrolipoyllysine + Tetrahydrofolate <=> Dihydrolipoylprotein + 5,10-Methylenetetrahydrofolate + Ammonia (R04125, EC 2.1.2.10). Catalysed by glycine cleavage system T protein (aminomethyltransferase): gcvT (L0Y47_01865), gcvT (L0Y47_07135).
Step 3: Dihydrolipoylprotein => Lipoylprotein. Dihydrolipoylprotein + NAD+ <=> Lipoylprotein + NADH + H+ (R03815, EC 1.8.1.4). Catalysed by dihydrolipoyl dehydrogenase: lpdA (L0Y47_05840), lpdA (L0Y47_11430).
Step 4: From the substrate of step 2: Glycine + Tetrahydrofolate => Ammonia + 5,10-Methylenetetrahydrofolate. Glycine + Tetrahydrofolate + NAD+ <=> 5,10-Methylenetetrahydrofolate + Ammonia + CO2 + NADH + H+ (R01221, EC 1.4.1.27). Catalysed by dihydrolipoyl dehydrogenase: lpdA; glycine cleavage system T protein (aminomethyltransferase): gcvT.

Serine biosynthesis, glycerate-3P => serine (module M00020, partly present)
Step 1: 3-Phospho-D-glycerate => 3-Phosphonooxypyruvate. Reaction R01513.
Step 2: 3-Phosphonooxypyruvate => O-Phospho-L-serine. O-Phospho-L-serine + 2-Oxoglutarate <=> 3-Phosphonooxypyruvate + L-Glutamate (R04173, EC 2.6.1.52). Catalysed by phosphoserine aminotransferase: serC (L0Y47_10075).
Step 3: O-Phospho-L-serine => L-Serine. O-Phospho-L-serine + H2O <=> L-Serine + Orthophosphate (R00582, EC 3.1.3.3). Catalysed by phosphoserine phosphatase: serB (L0Y47_03370); phosphoserine / homoserine phosphotransferase: thrH (L0Y47_13485).

Further reactions
Acetyl-CoA => Malonyl-CoA. ATP + Acetyl-CoA + HCO3- <=> ADP + Orthophosphate + Malonyl-CoA (R00742, EC 6.4.1.2). Catalysed by acetyl-CoA carboxylase, biotin carboxylase subunit: accC (L0Y47_03955); acetyl-CoA carboxylase carboxyl transferase subunit beta: accD (L0Y47_10335).
3-Hydroxypropionyl-CoA => Propenoyl-CoA. 3-Hydroxypropionyl-CoA <=> Propenoyl-CoA + H2O (R03045, EC 4.2.1.17). Catalysed by 3-hydroxyacyl-CoA dehydrogenase / enoyl-CoA hydratase / 3-hydroxybutyryl-CoA epimerase / enoyl-CoA isomerase: fadB (L0Y47_08490).
Crotonoyl-CoA <=> (S)-3-Hydroxybutanoyl-CoA. (S)-3-Hydroxybutanoyl-CoA <=> Crotonoyl-CoA + H2O (R03026, EC 4.2.1.17). Catalysed by 3-hydroxyacyl-CoA dehydrogenase / enoyl-CoA hydratase / 3-hydroxybutyryl-CoA epimerase / enoyl-CoA isomerase: fadB.
(S)-3-Hydroxybutanoyl-CoA <=> Acetoacetyl-CoA. (S)-3-Hydroxybutanoyl-CoA + NAD+ <=> Acetoacetyl-CoA + NADH + H+ (R01975, EC 1.1.1.35). Catalysed by 3-hydroxyacyl-CoA dehydrogenase / enoyl-CoA hydratase / 3-hydroxybutyryl-CoA epimerase / enoyl-CoA isomerase: fadB.
Phosphoenolpyruvate => Oxaloacetate. Orthophosphate + Oxaloacetate <=> H2O + Phosphoenolpyruvate + CO2 (R00345, EC 4.1.1.31). Catalysed by phosphoenolpyruvate carboxylase: ppc (L0Y47_18590).
Succinate <=> Succinyl-CoA. ATP + Succinate + CoA <=> ADP + Orthophosphate + Succinyl-CoA (R00405, EC 6.2.1.5). Catalysed by succinyl-CoA synthetase alpha subunit: sucD (L0Y47_11440); succinyl-CoA synthetase beta subunit: sucC (L0Y47_11435).
D-Glyceraldehyde 3-phosphate <=> Glycerone phosphate (R01015, EC 5.3.1.1). Catalysed by triosephosphate isomerase (TIM): tpiA (L0Y47_20200).
Phosphoenolpyruvate => Pyruvate. ATP + Pyruvate <=> ADP + Phosphoenolpyruvate (R00200, EC 2.7.1.40). Catalysed by pyruvate kinase: pyk (L0Y47_15325), pyk (L0Y47_17770).
Acetyl phosphate <=> Acetyl-CoA. Acetyl-CoA + Orthophosphate <=> CoA + Acetyl phosphate (R00230, EC 2.3.1.8). Catalysed by phosphate acetyltransferase: pta (L0Y47_20355).
Acetate => Acetyl-CoA. ATP + Acetate + CoA <=> AMP + Diphosphate + Acetyl-CoA (R00235, EC 6.2.1.1). Catalysed by acetyl-CoA synthetase: acs (L0Y47_17025), acs (L0Y47_20110).
10-Formyltetrahydrofolate => 5,10-Methenyltetrahydrofolate. 5,10-Methenyltetrahydrofolate + H2O <=> 10-Formyltetrahydrofolate + H+ (R01655, EC 3.5.4.9). Catalysed by methylenetetrahydrofolate dehydrogenase (NADP+) / methenyltetrahydrofolate cyclohydrolase: folD (L0Y47_11120).
5,10-Methenyltetrahydrofolate => 5,10-Methylenetetrahydrofolate. 5,10-Methylenetetrahydrofolate + NADP+ <=> 5,10-Methenyltetrahydrofolate + NADPH (R01220, EC 1.5.1.5). Catalysed by methylenetetrahydrofolate dehydrogenase (NADP+) / methenyltetrahydrofolate cyclohydrolase: folD.
6-Phospho-D-gluconate => 2-Dehydro-3-deoxy-6-phospho-D-gluconate. 6-Phospho-D-gluconate <=> 2-Dehydro-3-deoxy-6-phospho-D-gluconate + H2O (R02036, EC 4.2.1.12). Catalysed by phosphogluconate dehydratase: edd (L0Y47_06970).
L-Serine => O-Acetyl-L-serine. L-Serine + Acetyl-CoA <=> O-Acetyl-L-serine + CoA (R00586, EC 2.3.1.30). Catalysed by serine O-acetyltransferase: cysE (L0Y47_19455).
2-Methylcitrate => 2-Methyl-trans-aconitate. 2-Methylcitrate <=> 2-Methyl-trans-aconitate + H2O (R11263, EC 4.2.1.117). Catalysed by 2-methylcitrate dehydratase (2-methyl-trans-aconitate forming): acnD (L0Y47_13410).
2-Methyl-trans-aconitate <=> (Z)-But-2-ene-1,2,3-tricarboxylate (R11264, EC 5.3.3.-). Catalysed by 2-methylaconitate isomerase: prpF (L0Y47_13405).
(Z)-But-2-ene-1,2,3-tricarboxylate <=> (2S,3R)-3-Hydroxybutane-1,2,3-tricarboxylate. (2S,3R)-3-Hydroxybutane-1,2,3-tricarboxylate <=> (Z)-But-2-ene-1,2,3-tricarboxylate + H2O (R04425, EC 4.2.1.99). Catalysed by aconitate hydratase 2 / 2-methylisocitrate dehydratase: acnB.
Pyruvate => Acetyl-CoA. Pyruvate + CoA + NAD+ <=> Acetyl-CoA + CO2 + NADH + H+ (R00209, EC 1.2.1.104). Catalysed by pyruvate dehydrogenase E1 component: aceE (L0Y47_03165); dihydrolipoyl dehydrogenase: lpdA.
2-Oxoglutarate => Succinyl-CoA. 2-Oxoglutarate + CoA + NAD+ <=> Succinyl-CoA + CO2 + NADH + H+ (R08549, EC 1.2.1.105). Catalysed by dihydrolipoyl dehydrogenase: lpdA; 2-oxoglutarate dehydrogenase E2 component (dihydrolipoamide succinyltransferase): odhB (L0Y47_11425).
Formaldehyde => Formate. Formaldehyde + NAD+ + H2O <=> Formate + NADH + H+ (R00604, EC 1.2.1.46). Catalysed by glutathione-independent formaldehyde dehydrogenase: fdhA (L0Y47_23220).

Other genes on the map
prpB (L0Y47_13420): methylisocitrate lyase [K03417; EC 4.1.3.30]

Modules complete in this genome
Citrate cycle, first carbon oxidation, oxaloacetate => 2-oxoglutarate (M00010)
Pentose phosphate pathway, non-oxidative phase, fructose-6P => ribose-5P (M00007)
